Path2Models BMID000000141705: Glycolysis / Gluconeogenesis
Organism: Shewanella baltica (strain OS185)
44 reactions and 70 genes.
The model assigns no subsystems; reactions are grouped by the KEGG pathway of their KEGG reaction, so a group may be only a fragment of its pathway. Arrows are two-way because the pipeline did not curate directions.

reaction | equation | compartment | EC | gene rule | PMID
D-fructose-1,6-bisphosphate D-glyceraldehyde-3-phosphate-lyase (glycerone-phosphate-forming) | D-fructofuranose 1,6-bisphosphate(4-) <=> D-glyceraldehyde 3-phosphate + glycerone phosphate | intracellular | 4.1.2.13 | Shew185_3537 or MetaCyc_GJ99_3657_MONOMER | -
D-glyceraldehyde-3-phosphate:NAD+ oxidoreductase (phosphorylating) | H(+) + NADH(2-) + 3-phosphonato-D-glyceroyl phosphate(4-) <=> D-glyceraldehyde 3-phosphate + NAD(+) + phosphate | intracellular | 1.2.1.12, 1.2.1.13, 1.2.1.59 | Shew185_2153 or Shew185_2155 or Shew185_3539 or Shew185_3830 or MetaCyc_GJ99_2210_MONOMER or MetaCyc_GJ99_2212_MONOMER or MetaCyc_GJ99_3659_MONOMER or MetaCyc_GJ99_3954_MONOMER | -
D-glyceraldehyde-3-phosphate aldose-ketose-isomerase | glycerone phosphate <=> D-glyceraldehyde 3-phosphate | intracellular | 5.3.1.1 | Shew185_3284 or MetaCyc_GJ99_3396_MONOMER | -
D-glyceraldehyde-3-phosphate:NADP+ oxidoreductase (phosphorylating) | H(+) + 3-phosphonato-D-glyceroyl phosphate(4-) + NADPH <=> NADP(+) + D-glyceraldehyde 3-phosphate + phosphate | intracellular | 1.2.1.13, 1.2.1.59 | Shew185_2153 or Shew185_2155 or Shew185_3539 or Shew185_3830 | -
D-glyceraldehyde-3-phosphate:ferredoxin oxidoreductase | 2 H(+) + 3-phospho-D-glycerate + 2 reduced ferredoxin <=> 2 oxidized ferredoxin + H2O + D-glyceraldehyde 3-phosphate | intracellular | 1.2.7.5, 1.2.7.6 | - | -
pyruvate:ferredoxin 2-oxidoreductase (CoA-acetylating) | H(+) + CO(2) + reduced ferredoxin + acetyl-CoA(4-) <=> CoA + oxidized ferredoxin + pyruvate | intracellular | 1.2.7.-, 1.2.7.1 | Shew185_2690 or Shew185_3932 or Shew185_3933 or Shew185_3934 | -
pyruvate:thiamin diphosphate acetaldehydetransferase (decarboxylating) | H(+) + H(+) + pyruvate + Thiamine diphosphate <=> CO(2) + 2-Hydroxyethyl-ThPP | intracellular | 1.2.4.1, 2.2.1.6, 4.1.1.1 | Shew185_3934 or Shew185_2374 or Shew185_2375 or Shew185_4008 or Shew185_4009 or Shew185_3932 or Shew185_3933 or MetaCyc_GJ99_4062_MONOMER | -
R03270 | H(+) + [Dihydrolipoyllysine-residue acetyltransferase] S-acetyldihydrolipoyllysine + Thiamine diphosphate <=> 2-Hydroxyethyl-ThPP + Enzyme N6-(lipoyl)lysine | intracellular | 1.2.4.1 | Shew185_3934 or Shew185_3932 or Shew185_3933 | -
enzyme N6-(dihydrolipoyl)lysine:NAD+ oxidoreductase | H(+) + NADH(2-) + Enzyme N6-(lipoyl)lysine <=> dihydrolipoylprotein + NAD(+) | intracellular | 1.8.1.4 | Shew185_3932 or Shew185_2507 or Shew185_2508 or Shew185_2149 or Shew185_2150 or Shew185_2151 or Shew185_3933 or Shew185_3934 | -
acetyl-CoA:enzyme N6-(dihydrolipoyl)lysine S-acetyltransferase | dihydrolipoylprotein + acetyl-CoA(4-) <=> CoA + [Dihydrolipoyllysine-residue acetyltransferase] S-acetyldihydrolipoyllysine | intracellular | 2.3.1.12 | Shew185_3933 or Shew185_3932 or Shew185_3934 | -
Acetaldehyde:NAD+ oxidoreductase | H2O + acetaldehyde + NAD(+) <=> 2 H(+) + NADH(2-) + acetate | intracellular | 1.17.1.4, 1.2.1.18, 1.2.1.19, 1.2.1.21, 1.2.1.22, 1.2.1.24, 1.2.1.28, 1.2.1.3, 1.2.1.31, 1.2.1.32, 1.2.1.36, 1.2.1.39, 1.2.1.41, 1.2.1.46, 1.2.1.47, 1.2.1.48, 1.2.1.5, 1.2.1.69, 1.2.1.8, 1.5.1.12 | Shew185_0248 or MetaCyc_GJ99_265_MONOMER or MetaCyc_GJ99_1012_MONOMER or MetaCyc_GJ99_1035_MONOMER or MetaCyc_GJ99_1187_MONOMER | -
Acetate:CoA ligase (AMP-forming) | diphosphate(3-) + AMP + acetyl-CoA(4-) <=> CoA + acetate + ATP | intracellular | 6.2.1.1 | Shew185_1748 or MetaCyc_GJ99_1795_MONOMER | -
Acetaldehyde:NADP+ oxidoreductase | H2O + NADP(+) + acetaldehyde <=> 2 H(+) + acetate + NADPH | intracellular | 1.2.1.3, 1.2.1.4, 1.2.1.5 | Shew185_0248 | -
Acetate:CoA ligase (ADP-forming) | CoA + acetate + ATP <=> acetyl-CoA(4-) + ADP + phosphate | intracellular | 6.2.1.13 | Shew185_1748 or MetaCyc_GJ99_1795_MONOMER | -
ethanol:NAD+ oxidoreductase | H(+) + NADH(2-) + acetaldehyde <=> ethanol + NAD(+) | intracellular | 1.1.1.1, 1.1.1.6, 1.1.1.71, 1.1.1.78 | Shew185_1312 or Shew185_1948 or Shew185_2408 or MetaCyc_GJ99_1687_MONOMER or MetaCyc_GJ99_1995_MONOMER or MetaCyc_GJ99_2901_MONOMER | -
Ethanol:NADP+ oxidoreductase | H(+) + NADPH + acetaldehyde <=> ethanol + NADP(+) | intracellular | 1.1.1.1, 1.1.1.184, 1.1.1.191, 1.1.1.2, 1.1.1.21, 1.1.1.215, 1.1.1.263, 1.1.1.265, 1.1.1.283, 1.1.1.71, 1.1.1.72, 1.1.1.79, 1.1.1.91 | Shew185_1312 or Shew185_1948 or Shew185_2408 | -
ethanol:cytochrome c oxidoreductase | 2 H(+) + 2 ferrocytochrome c + acetaldehyde <=> 2 ferricytochrome c + ethanol | intracellular | 1.1.2.8 | Shew185_1312 or Shew185_1948 or Shew185_2408 | -
ethanol:cytochrome c oxidoreductase | 2 H(+) + 2 a reduced cytochrome cL + acetaldehyde <=> ethanol + 2 Cytochrome cL | intracellular | 1.1.2.7 | Shew185_1312 or Shew185_1948 or Shew185_2408 | -
(S)-Lactate:NAD+ oxidoreductase | H(+) + NADH(2-) + pyruvate <=> (S)-lactate + NAD(+) | intracellular | 1.1.1.27 | MetaCyc_GJ99_3805_MONOMER | -
ATP:oxaloacetate carboxy-lyase (transphosphorylating;phosphoenolpyruvate-forming) | CO(2) + ADP + phosphoenolpyruvate <=> ATP + oxaloacetate | intracellular | 4.1.1.49 | Shew185_0145 or Shew185_4096 or MetaCyc_GJ99_149_MONOMER | -
GTP:oxaloacetate carboxy-lyase (adding GTP;phosphoenolpyruvate-forming) | H(+) + oxaloacetate + GTP <=> CO(2) + GDP(2-) + phosphoenolpyruvate | intracellular | 4.1.1.32 | Shew185_0145 or Shew185_4096 | -
ITP:oxaloacetate carboxy-lyase (adding ITP; phosphoenolpyruvate-forming) | H(+) + CO(2) + phosphoenolpyruvate + IDP <=> ITP(3-) + oxaloacetate | intracellular | 4.1.1.32, 4.1.1.49 | Shew185_0145 or Shew185_4096 | -
ATP:pyruvate 2-O-phosphotransferase | pyruvate + ATP <=> H(+) + ADP + phosphoenolpyruvate | intracellular | 2.7.1.40 | Shew185_2128 or Shew185_2377 or Shew185_2481 or MetaCyc_GJ99_2185_MONOMER | -
2-phospho-D-glycerate hydro-lyase (phosphoenolpyruvate-forming) | H2O + phosphoenolpyruvate <=> 2-phospho-D-glycerate | intracellular | 4.2.1.11 | Shew185_3136 or MetaCyc_GJ99_3246_MONOMER | -
2-Phospho-D-glycerate 2,3-phosphomutase | 3-phospho-D-glycerate <=> 2-phospho-D-glycerate | intracellular | 5.4.2.1, 5.4.2.4 | Shew185_0043 or Shew185_0974 or MetaCyc_GJ99_1002_MONOMER or MetaCyc_GJ99_47_MONOMER | -
D-Fructose-1,6-bisphosphate 1-phosphohydrolase | H2O + D-fructofuranose 1,6-bisphosphate(4-) <=> beta-D-fructofuranose 6-phosphate(2-) + phosphate | intracellular | 3.1.3.11 | Shew185_3721 or MetaCyc_GJ99_3841_MONOMER | -
alpha-D-Glucose 6-phosphate ketol-isomerase | beta-D-fructofuranose 6-phosphate(2-) <=> alpha-D-glucose 6-phosphate(2-) | intracellular | 5.3.1.9 | Shew185_1110 or MetaCyc_GJ99_1144_MONOMER | -
Protein-N(pai)-phosphohistidine:sugar N(pai)-phosphotransferase | 2 H(+) + alpha-D-glucose 6-phosphate(2-) + Protein histidine <=> D-glucopyranose + Protein N(pi)-phospho-L-histidine | intracellular | 2.7.1.69 | Shew185_1439 or Shew185_2351 | -
Protein-N(pai)-phosphohistidine:sugar N(pai)-phosphotransferase | 2 H(+) + arbutin 6-phosphate + Protein histidine <=> hydroquinone O-beta-D-glucopyranoside + Protein N(pi)-phospho-L-histidine | intracellular | 2.7.1.69 | Shew185_2351 | -
Protein-N(pai)-phosphohistidine:sugar N(pai)-phosphotransferase | 2 H(+) + salicin-6-phosphate + Protein histidine <=> salicin + Protein N(pi)-phospho-L-histidine | intracellular | 2.7.1.69 | Shew185_2351 | -
alpha-D-Glucose 1-phosphate 1,6-phosphomutase | alpha-D-glucose 6-phosphate(2-) <=> alpha-D-glucose 1-phosphate(2-) | intracellular | 5.4.2.10, 5.4.2.2, 5.4.2.5, 5.4.2.6, 5.4.2.8 | Shew185_2146 or MetaCyc_GJ99_1591_MONOMER or MetaCyc_GJ99_2203_MONOMER or MetaCyc_GJ99_2986_MONOMER | -
alpha-D-Glucose 6-phosphate ketol-isomerase | alpha-D-glucose 6-phosphate(2-) <=> beta-D-glucose 6-phosphate(2-) | intracellular | 5.1.3.15, 5.3.1.9 | Shew185_1110 or Shew185_1722 | -
D-glucose-6-phosphate aldose-ketose-isomerase | beta-D-fructofuranose 6-phosphate(2-) <=> beta-D-glucose 6-phosphate(2-) | intracellular | 5.3.1.9 | Shew185_1110 or MetaCyc_GJ99_1144_MONOMER | -
ATP:beta-D-glucose 6-phosphotransferase | H(+) + beta-D-glucose 6-phosphate(2-) + ADP <=> beta-D-glucose + ATP | intracellular | 2.7.1.1, 2.7.1.2 | Shew185_1397 | -
D-glucose 1-epimerase | beta-D-glucose <=> alpha-D-glucose | intracellular | 5.1.3.3 | Shew185_0633 or MetaCyc_GJ99_1762_MONOMER or MetaCyc_GJ99_657_MONOMER | -
ATP:alpha-D-glucose 6-phosphotransferase | H(+) + alpha-D-glucose 6-phosphate(2-) + ADP <=> ATP + alpha-D-glucose | intracellular | 2.7.1.1, 2.7.1.2 | Shew185_1397 | -
alpha-D-Glucose 6-phosphate phosphohydrolase | H2O + alpha-D-glucose 6-phosphate(2-) <=> phosphate + alpha-D-glucose | intracellular | 3.1.3.9 | Shew185_1397 | -
Polyphosphate:D-glucose 6-phosphotransferase | an oligophosphate + alpha-D-glucose <=> an oligophosphate + alpha-D-glucose 6-phosphate(2-) | intracellular | 2.7.1.63 | Shew185_1397 | -
Polyphosphate:D-glucose 6-phosphotransferase | beta-D-glucose + an oligophosphate <=> an oligophosphate + beta-D-glucose 6-phosphate(2-) | intracellular | 2.7.1.63 | Shew185_1397 | -
ADP:D-glucose 6-phosphotransferase | H(+) + AMP + beta-D-glucose 6-phosphate(2-) <=> beta-D-glucose + ADP | intracellular | 2.7.1.147 | Shew185_1397 | -
ADP:D-glucose 6-phosphotransferase | H(+) + AMP + alpha-D-glucose 6-phosphate(2-) <=> ADP + alpha-D-glucose | intracellular | 2.7.1.147 | Shew185_1397 | -
ATP:D-fructose-6-phosphate 1-phosphotransferase | H(+) + D-fructofuranose 1,6-bisphosphate(4-) + ADP <=> ATP + beta-D-fructofuranose 6-phosphate(2-) | intracellular | 2.7.1.11 | Shew185_3721 | -
ADP:D-fructose-6-phosphate 1-phosphotransferase | H(+) + AMP + D-fructofuranose 1,6-bisphosphate(4-) <=> ADP + beta-D-fructofuranose 6-phosphate(2-) | intracellular | 2.7.1.146 | Shew185_3721 | -
ATP:3-phospho-D-glycerate 1-phosphotransferase | 3-phosphonato-D-glyceroyl phosphate(4-) + ADP <=> 3-phospho-D-glycerate + ATP | intracellular | 2.7.2.3 | Shew185_3538 or MetaCyc_GJ99_3658_MONOMER | -

Genes: Shew185_3537, MetaCyc_GJ99_3657_MONOMER, Shew185_0248, MetaCyc_GJ99_265_MONOMER, MetaCyc_GJ99_1012_MONOMER, MetaCyc_GJ99_1035_MONOMER, MetaCyc_GJ99_1187_MONOMER, Shew185_1312, Shew185_1948, Shew185_2408, MetaCyc_GJ99_1687_MONOMER, MetaCyc_GJ99_1995_MONOMER, MetaCyc_GJ99_2901_MONOMER, Shew185_3934, Shew185_2374, Shew185_2375, Shew185_4008, Shew185_4009, Shew185_3932, Shew185_3933, MetaCyc_GJ99_4062_MONOMER, Shew185_2128, Shew185_2377, Shew185_2481, MetaCyc_GJ99_2185_MONOMER, Shew185_3136, MetaCyc_GJ99_3246_MONOMER, Shew185_0043, Shew185_0974, MetaCyc_GJ99_1002_MONOMER, MetaCyc_GJ99_47_MONOMER, Shew185_2153, Shew185_2155, Shew185_3539, Shew185_3830, MetaCyc_GJ99_2210_MONOMER, MetaCyc_GJ99_2212_MONOMER, MetaCyc_GJ99_3659_MONOMER, MetaCyc_GJ99_3954_MONOMER, Shew185_3284, MetaCyc_GJ99_3396_MONOMER, Shew185_3721, MetaCyc_GJ99_3841_MONOMER, Shew185_1439, Shew185_2351, Shew185_1110, MetaCyc_GJ99_1144_MONOMER, Shew185_2146, MetaCyc_GJ99_1591_MONOMER, MetaCyc_GJ99_2203_MONOMER, MetaCyc_GJ99_2986_MONOMER, Shew185_1397, Shew185_1722, Shew185_0633, MetaCyc_GJ99_1762_MONOMER, MetaCyc_GJ99_657_MONOMER, Shew185_2507, Shew185_2508, Shew185_2149, Shew185_2150, Shew185_2151, Shew185_3538, MetaCyc_GJ99_3658_MONOMER, Shew185_0145, Shew185_4096, MetaCyc_GJ99_149_MONOMER, Shew185_1748, MetaCyc_GJ99_1795_MONOMER, Shew185_2690, MetaCyc_GJ99_3805_MONOMER